HOP_62_Zielinski_2017_core (PhysiCelldFBA/dfba_sbml_models): Glycine and Serine Metabolism
Organism: Homo sapiens
4 reactions and 5 genes.
The model file names no subsystems; reactions are grouped by the subsystem or pathway that their identifiers have in BiGG, VMH, KEGG or MetaCyc, so a group may be only a fragment of its pathway.

1. phosphoglycerate dehydrogenase, EC 1.1.1.95
   3-Phospho-D-glycerate + Nicotinamide adenine dinucleotide => 3-Phosphohydroxypyruvate + H+ + Nicotinamide adenine dinucleotide - reduced  (cytosol)
   Genes: PHGDH

2. Phosphoserine transaminase, EC 2.6.1.52
   3-Phosphohydroxypyruvate + L-Glutamate => 2-Oxoglutarate + H+ + O-Phospho-L-serine  (cytosol)
   Genes: PSAT1 or PSAT1

3. PSP L, EC 3.1.3.3
   H+ + H2O + O-Phospho-L-serine => Phosphate + L-Serine  (cytosol)
   Genes: PSPHP1 or PSPH

4. glycine hydroxymethyltransferase, reversible, EC 2.1.2.1
   L-Serine + 5,6,7,8-Tetrahydrofolate <=> Glycine + H2O + 5,10-Methylenetetrahydrofolate  (cytosol)
   Genes: SHMT1 or SHMT1